Metabolic pathways - Acidobacterium capsulatum (part 7 of 7)
KEGG pathway aca01100
Organism: Acidobacterium capsulatum (Prokaryotes > Bacteria > Acidobacteriota > Acidobacterium)
Genes are placed on KEGG's reference pathway by orthology. The organism may not use every step.

Further reactions:
3,4-Dihydroxymandelate <=> 3-Methoxy-4-hydroxymandelate. S-Adenosyl-L-methionine + 3,4-Dihydroxymandelate <=> S-Adenosyl-L-homocysteine + 3-Methoxy-4-hydroxymandelate (R04887, EC 2.1.1.6). Catalysed by catechol O-methyltransferase: ACP_0588.
L-Noradrenaline <=> L-Normetanephrine. S-Adenosyl-L-methionine + L-Noradrenaline <=> S-Adenosyl-L-homocysteine + L-Normetanephrine (R02534, EC 2.1.1.6). Catalysed by catechol O-methyltransferase: ACP_0588.
L-Glutamate 5-semialdehyde <=> L-Glutamate. L-Glutamate 5-semialdehyde + NAD+ + H2O <=> L-Glutamate + NADH + H+ (R00245, EC 1.2.1.88). Catalysed by 1-pyrroline-5-carboxylate dehydrogenase: pruA.
3'-Phosphoadenylyl sulfate <=> Adenylyl sulfate. 3'-Phosphoadenylyl sulfate + H2O <=> Adenylyl sulfate + Orthophosphate (R00508, EC 3.1.3.7). Catalysed by bifunctional oligoribonuclease and PAP phosphatase NrnA: ACP_1066.
UDP-L-arabinose <=> UDP-L-arabinofuranose (R09009, EC 5.4.99.9). Catalysed by UDP-galactopyranose mutase: glf.
Arabinan <=> L-Arabinose. Arabinan + H2O <=> Arabinan + L-Arabinose (R01762, EC 3.2.1.55). Catalysed by alpha-L-arabinofuranosidase: ACP_0015, ACP_1143, ACP_2793.
Lactose <=> alpha-D-Glucose + D-Galactose. Lactose + H2O <=> alpha-D-Glucose + D-Galactose (R01678, EC 3.2.1.23). Catalysed by beta-galactosidase: ACP_0072.
Raffinose <=> Sucrose. Raffinose + H2O <=> D-Galactose + Sucrose (R01103, EC 3.2.1.22). Catalysed by alpha-galactosidase: ACP_0049, agaN (ACP_0066), ACP_0856.
Raffinose <=> Melibiose. Raffinose + H2O <=> Melibiose + D-Fructose (R02410, EC 3.2.1.26). Catalysed by beta-fructofuranosidase: ACP_0024.
Melibiose <=> D-Glucose. Melibiose + H2O <=> D-Galactose + D-Glucose (R01101, EC 3.2.1.22). Catalysed by alpha-galactosidase: ACP_0049, agaN, ACP_0856.
Stachyose <=> D-Gal alpha 1->6D-Gal alpha 1->6D-Glucose. Stachyose + H2O <=> D-Gal alpha 1->6D-Gal alpha 1->6D-Glucose + D-Fructose (R03635, EC 3.2.1.26). Catalysed by beta-fructofuranosidase: ACP_0024.
D-Gal alpha 1->6D-Gal alpha 1->6D-Glucose <=> D-Galactose. D-Gal alpha 1->6D-Gal alpha 1->6D-Glucose + H2O <=> D-Galactose + Melibiose (R05549, EC 3.2.1.22). Catalysed by alpha-galactosidase: ACP_0049, agaN, ACP_0856.
Raffinose <=> Stachyose. Stachyose + H2O <=> Raffinose + D-Galactose (R03634, EC 3.2.1.22). Catalysed by alpha-galactosidase: ACP_0049, agaN, ACP_0856.
sn-Glycerol 3-phosphate <=> Glycerone phosphate. sn-Glycerol 3-phosphate + NAD+ <=> Glycerone phosphate + NADH + H+ (R00842, EC 1.1.1.94). Catalysed by glycerol-3-phosphate dehydrogenase (NAD(P)+): gpsA (ACP_3411).
sn-Glycerol 3-phosphate <=> Glycerone phosphate. sn-Glycerol 3-phosphate + NADP+ <=> Glycerone phosphate + NADPH + H+ (R00844, EC 1.1.1.94). Catalysed by glycerol-3-phosphate dehydrogenase (NAD(P)+): gpsA.
sn-Glycerol 3-phosphate <=> Glycerol. ATP + Glycerol <=> ADP + sn-Glycerol 3-phosphate (R00847, EC 2.7.1.30). Catalysed by glycerol kinase: glpK (ACP_0837).
sn-Glycerol 3-phosphate <=> Glycerone phosphate. sn-Glycerol 3-phosphate + FAD <=> Glycerone phosphate + FADH2 (R00848, EC 1.1.5.3). Catalysed by glycerol-3-phosphate dehydrogenase: ACP_0838.
sn-Glycerol 3-phosphate <=> 1-Acyl-sn-glycerol 3-phosphate. Acyl phosphate + sn-Glycerol 3-phosphate <=> 1-Acyl-sn-glycerol 3-phosphate + Orthophosphate (R12241, EC 2.3.1.275). Catalysed by acyl phosphate:glycerol-3-phosphate acyltransferase: plsY (ACP_3410).
N-Acetyl-D-glucosamine 6-phosphate <=> D-Glucosamine 6-phosphate. N-Acetyl-D-glucosamine 6-phosphate + H2O <=> D-Glucosamine 6-phosphate + Acetate (R02059, EC 3.5.1.25). Catalysed by N-acetylglucosamine-6-phosphate deacetylase: nagA (ACP_1119).
N-Acetyl-D-glucosamine 6-phosphate <=> N-Acetylmuramic acid 6-phosphate. (R)-Lactate + N-Acetyl-D-glucosamine 6-phosphate <=> N-Acetylmuramic acid 6-phosphate + H2O (R08555, EC 4.2.1.126). Catalysed by N-acetylmuramic acid 6-phosphate etherase: ACP_0155, ACP_1386.
Phytic acid <=> Inositol 1,2,3,5,6-pentakisphosphate. Phytic acid + H2O <=> Inositol 1,2,3,5,6-pentakisphosphate + Orthophosphate (R03372, EC 3.1.3.26). Catalysed by 4-phytase / acid phosphatase: ACP_1579.
Lactosylceramide <=> Globotriaosylceramide. H2O + Globotriaosylceramide <=> D-Galactose + Lactosylceramide (R05961, EC 3.2.1.22). Catalysed by alpha-galactosidase: ACP_0049, agaN, ACP_0856.
Globotriaosylceramide <=> Globoside. H2O + Globoside <=> N-Acetyl-D-galactosamine + Globotriaosylceramide (R05963, EC 3.2.1.52). Catalysed by hexosaminidase: ACP_0029, ACP_0036.
GM3 <=> GM2. GM2 + H2O <=> GM3 + N-Acetyl-D-galactosamine (R06004, EC 3.2.1.52). Catalysed by hexosaminidase: ACP_0029, ACP_0036.
Pectate <=> D-Galacturonate. Pectate + H2O <=> D-Galacturonate + Pectate (R01982, EC 3.2.1.15). Catalysed by polygalacturonase: ACP_2677.
4-Deoxy-L-threo-hex-4-enopyranuronate <=> 5-Dehydro-4-deoxy-D-glucuronate (R13196, EC 4.2.99.25). Catalysed by unsaturated pyranuronate lyase: ACP_3396.
CDP-diacylglycerol <=> Phosphatidylglycerophosphate. CDP-diacylglycerol + sn-Glycerol 3-phosphate <=> CMP + Phosphatidylglycerophosphate (R01801, EC 2.7.8.5). Catalysed by CDP-diacylglycerol---glycerol-3-phosphate 3-phosphatidyltransferase: pgsA2 (ACP_2887).
Phosphatidylglycerophosphate <=> Phosphatidylglycerol. Phosphatidylglycerophosphate + H2O <=> Phosphatidylglycerol + Orthophosphate (R02029, EC 3.1.3.27). Catalysed by phosphatidylglycerophosphatase A: ACP_3407.
CDP-diacylglycerol + Phosphatidylglycerol <=> Cardiolipin. Phosphatidylglycerol + CDP-diacylglycerol <=> Cardiolipin + CMP (R02030, EC 2.7.8.41). Catalysed by cardiolipin synthase (CMP-forming): pgsA1 (ACP_2541).
D-Glucose 6-phosphate <=> D-Glucose. ATP + D-Glucose <=> ADP + D-Glucose 6-phosphate (R00299, EC 2.7.1.2). Catalysed by glucokinase: glk, ACP_2379; glucokinase: glcK.
D-Glucose 6-phosphate <=> D-Fructose 6-phosphate (R00771, EC 5.3.1.9). Catalysed by glucose-6-phosphate isomerase: pgi.
D-Glucose 6-phosphate <=> 1D-myo-Inositol 3-phosphate (R07324, EC 5.5.1.4). Catalysed by myo-inositol-1-phosphate synthase: ACP_0705.
Lactosylceramide <=> Glucosylceramide. Lactosylceramide + H2O <=> Glucosylceramide + D-Galactose (R03355, EC 3.2.1.23). Catalysed by beta-galactosidase: ACP_0072.
Lactosylceramide sulfate <=> Gangliotriaosylceramide-II3 sulfate. Gangliotriaosylceramide-II3 sulfate + H2O <=> Lactosylceramide sulfate + N-Acetyl-D-galactosamine (R12963, EC 3.2.1.52). Catalysed by hexosaminidase: ACP_0029, ACP_0036.
Cys-Gly <=> Glycine + L-Cysteine. Cys-Gly + H2O <=> L-Cysteine + Glycine (R00899, EC 3.4.11.1). Catalysed by leucyl aminopeptidase: pepA (ACP_2959).
R-S-Cysteinylglycine <=> S-Substituted L-cysteine. R-S-Cysteinylglycine + H2O <=> S-Substituted L-cysteine + Glycine (R04951, EC 3.4.11.1). Catalysed by leucyl aminopeptidase: pepA.
Glutathione disulfide <=> Glutathione. 2 Glutathione + NADP+ <=> Glutathione disulfide + NADPH + H+ (R00115, EC 1.8.1.7). Catalysed by glutathione reductase (NADPH): ACP_1229.
L-Fuculose 1-phosphate <=> Glycerone phosphate. L-Fuculose 1-phosphate <=> Glycerone phosphate + (S)-Lactaldehyde (R02262, EC 4.1.2.17). Catalysed by L-fuculose-phosphate aldolase: ACP_0767.
L-Fucono-1,5-lactone <=> L-Fuconate. L-Fucono-1,5-lactone + H2O <=> L-Fuconate (R10689, EC 3.1.1.120). Catalysed by L-fucono-1,5-lactonase: ACP_3281.
Nitroalkane <=> Nitrite. Ethylnitronate + Oxygen + Reduced FMN <=> Acetaldehyde + Nitrite + FMN + H2O (R00025, EC 1.13.12.16). Catalysed by nitronate monooxygenase: ACP_0446, ACP_2484.
4-Hydroxy-2-oxoglutarate <=> Glyoxylate. 4-Hydroxy-2-oxoglutarate <=> Pyruvate + Glyoxylate (R00470, EC 4.1.3.16, 4.1.3.42). Catalysed by 2-dehydro-3-deoxyphosphogluconate aldolase / (4S)-4-hydroxy-2-oxoglutarate aldolase: eda; 4-hydroxy-2-oxoglutarate aldolase: ACP_0327.
L-Asparagine <=> L-Aspartate. L-Asparagine + H2O <=> L-Aspartate + Ammonia (R00485, EC 3.5.1.1). Catalysed by L-asparaginase / beta-aspartyl-peptidase: ACP_1906.
L-Asparagine <=> L-Aspartate. ATP + L-Aspartate + L-Glutamine + H2O <=> AMP + Diphosphate + L-Asparagine + L-Glutamate (R00578, EC 6.3.5.4). Catalysed by asparagine synthase (glutamine-hydrolysing): asnB1 (ACP_1045), asnB2 (ACP_1820), ACP_3222.
ITP <=> IMP. ITP + H2O <=> IMP + Diphosphate (R00720, EC 3.6.1.66). Catalysed by XTP/dITP diphosphohydrolase: rdgB; nucleoside triphosphate diphosphatase: ACP_0171.
ITP <=> IDP. ATP + IDP <=> ADP + ITP (R00722, EC 2.7.4.6). Catalysed by nucleoside-diphosphate kinase: ndk.
Ethanol <=> Acetaldehyde. Ethanol + NADP+ <=> Acetaldehyde + NADPH + H+ (R00746, EC 1.1.1.2). Catalysed by alcohol dehydrogenase (NADP+): ACP_0203, ACP_1764.
Ethanol <=> Acetaldehyde. Ethanol + NAD+ <=> Acetaldehyde + NADH + H+ (R00754, EC 1.1.1.1). Catalysed by alcohol dehydrogenase, propanol-preferring: ACP_0589, adh.
D-Sorbitol <=> D-Fructose. D-Sorbitol + NAD+ <=> D-Fructose + NADH + H+ (R00875, EC 1.1.1.14). Catalysed by L-iditol 2-dehydrogenase: ACP_0815, ACP_0816.
D-Ribose <=> D-Ribose 5-phosphate. ATP + D-Ribose <=> ADP + D-Ribose 5-phosphate (R01051, EC 2.7.1.15). Catalysed by ribokinase: rbsK (ACP_3481).
ADP-ribose <=> D-Ribose 5-phosphate. ADP-ribose + H2O <=> AMP + D-Ribose 5-phosphate (R01054, EC 3.6.1.13, 3.6.1.-). Catalysed by ADP-ribose diphosphatase: ACP_1622.
Acyl-[acyl-carrier protein] <=> trans-2,3-Dehydroacyl-[acyl-carrier protein]. Acyl-[acyl-carrier protein] + NADP+ <=> trans-2,3-Dehydroacyl-[acyl-carrier protein] + NADPH + H+ (R01404, EC 1.3.1.10). Catalysed by enoyl-[acyl-carrier protein] reductase I: fabI.
1,4-beta-D-Xylan <=> D-Xylose. D-Xylose + 1,4-beta-D-Xylan <=> 1,4-beta-D-Xylan + H2O (R01433, EC 3.2.1.37). Catalysed by xylan 1,4-beta-xylosidase: xynB (ACP_0908), ACP_1578, ACP_3430.
D-Xylonate <=> 2-Dehydro-3-deoxy-D-xylonate. D-Xylonate <=> 2-Dehydro-3-deoxy-D-xylonate + H2O (R02429, EC 4.2.1.82). Catalysed by xylonate dehydratase: ACP_0197.
2-Dehydro-3-deoxy-D-xylonate <=> 2,5-Dioxopentanoate. 2-Dehydro-3-deoxy-D-xylonate <=> 2,5-Dioxopentanoate + H2O (R09186, EC 4.2.1.141). Catalysed by 2-dehydro-3-deoxy-D-arabinonate dehydratase: ACP_0198.
D-Xylose <=> Xylitol. Xylitol + Oxygen <=> D-Xylose + Hydrogen peroxide (R07152, EC 1.1.3.41). Catalysed by alditol oxidase: sox (ACP_1928).
Cob(I)alamin <=> Cobamide coenzyme. ATP + Cob(I)alamin <=> Triphosphate + Cobamide coenzyme (R01492, EC 2.5.1.17). Catalysed by cob(I)alamin adenosyltransferase: cobO.
Pyridoxal <=> Pyridoxine. Pyridoxine + NADP+ <=> Pyridoxal + NADPH + H+ (R01708, EC 1.1.1.65). Catalysed by pyridoxine 4-dehydrogenase: ACP_2521, ACP_2932.
(R)-S-Lactoylglutathione <=> (R)-Lactate. (R)-S-Lactoylglutathione + H2O <=> Glutathione + (R)-Lactate (R01736, EC 3.1.2.6). Catalysed by hydroxyacylglutathione hydrolase: ACP_0422.
D-Glucosamine <=> D-Glucosaminide. D-Glucosamine + D-Glucosaminide <=> D-Glucosaminide + H2O (R01966, EC 3.2.1.165). Catalysed by exo-1,4-beta-D-glucosaminidase: ACP_1263.
Imidazole-4-acetaldehyde <=> Imidazole-4-acetate. Imidazole-4-acetaldehyde + NAD+ + H2O <=> Imidazole-4-acetate + NADH + H+ (R04065, EC 1.2.1.3). Catalysed by aldehyde dehydrogenase (NAD+): ACP_3483.
Mannitol <=> D-Mannitol 1-phosphate. D-Mannitol 1-phosphate + H2O <=> Mannitol + Orthophosphate (R02167, EC 3.1.3.22). Catalysed by mannitol-1-/sugar-/sorbitol-6-phosphatase: yfbT (ACP_3310).
Nicotinamide-beta-riboside <=> Nicotinamide. Nicotinamide-beta-riboside + Orthophosphate <=> Nicotinamide + alpha-D-Ribose 1-phosphate (R02294, EC 2.4.2.1). Catalysed by purine-nucleoside phosphorylase: punA.
Nicotinamide D-ribonucleotide <=> NAD+. NAD+ + H2O <=> AMP + Nicotinamide D-ribonucleotide (R00103, EC 3.6.1.9). Catalysed by nucleoside triphosphate diphosphatase: ACP_0171.
Nicotinamide D-ribonucleotide <=> NAD+. ATP + Nicotinamide D-ribonucleotide <=> Diphosphate + NAD+ (R00137, EC 2.7.7.18). Catalysed by nicotinate-nucleotide adenylyltransferase: nadD.
L-Rhamnose <=> L-Rhamnulose (R02437, EC 5.3.1.14). Catalysed by L-rhamnose isomerase / sugar isomerase: rhaI (ACP_0556).
L-Rhamnulose <=> L-Rhamnulose 1-phosphate. ATP + L-Rhamnulose <=> ADP + L-Rhamnulose 1-phosphate (R03014, EC 2.7.1.5). Catalysed by rhamnulokinase: ACP_0559.
Deoxycytidine <=> Deoxyuridine. Deoxycytidine + H2O <=> Deoxyuridine + Ammonia (R02485, EC 3.5.4.5). Catalysed by cytidine deaminase: cdd.
Deoxyuridine <=> Uracil. Deoxyuridine + Orthophosphate <=> Uracil + 2-Deoxy-D-ribose 1-phosphate (R02484, EC 2.4.2.2, 2.4.2.1). Catalysed by pyrimidine-nucleoside phosphorylase: pdp; purine-nucleoside phosphorylase: punA.
beta-D-Fructose 6-phosphate <=> alpha-D-Glucose 6-phosphate. alpha-D-Glucose 6-phosphate <=> beta-D-Fructose 6-phosphate (R02740, EC 5.3.1.9). Catalysed by glucose-6-phosphate isomerase: pgi.
2-Deoxy-D-ribose 5-phosphate <=> D-Glyceraldehyde 3-phosphate. 2-Deoxy-D-ribose 5-phosphate <=> D-Glyceraldehyde 3-phosphate + Acetaldehyde (R01066, EC 4.1.2.4). Catalysed by deoxyribose-phosphate aldolase: ACP_3482.
2-Deoxy-D-ribose 5-phosphate <=> Deoxyribose. 2-Deoxy-D-ribose 5-phosphate + ADP <=> Deoxyribose + ATP (R02750, EC 2.7.1.15). Catalysed by ribokinase: rbsK.
3-Oxoacyl-[acyl-carrier protein] <=> (3R)-3-Hydroxyacyl-[acyl-carrier protein]. (3R)-3-Hydroxyacyl-[acyl-carrier protein] + NADP+ <=> 3-Oxoacyl-[acyl-carrier protein] + NADPH + H+ (R02767, EC 1.1.1.100). Catalysed by 3-oxoacyl-[acyl-carrier protein] reductase: ACP_1727, ACP_1792, ACP_2458, fabG, ACP_3397.
(3R)-3-Hydroxyacyl-[acyl-carrier protein] <=> trans-2,3-Dehydroacyl-[acyl-carrier protein]. (3R)-3-Hydroxyacyl-[acyl-carrier protein] <=> trans-2,3-Dehydroacyl-[acyl-carrier protein] + H2O (R10208, EC 4.2.1.59). Catalysed by 3-hydroxyacyl-[acyl-carrier-protein] dehydratase: fabZ.
UDP-N-acetylmuramoyl-L-alanine <=> UDP-N-acetylmuramoyl-L-alanyl-D-glutamate. ATP + UDP-N-acetylmuramoyl-L-alanine + D-Glutamate <=> ADP + Orthophosphate + UDP-N-acetylmuramoyl-L-alanyl-D-glutamate (R02783, EC 6.3.2.9). Catalysed by UDP-N-acetylmuramoylalanine--D-glutamate ligase: murD (ACP_1088).
UDP-N-acetylmuramoyl-L-alanyl-gamma-D-glutamyl-L-lysine <=> UDPMurNAc(oyl-L-Ala-D-gamma-Glu-L-Lys-D-Ala-D-Ala). ATP + UDP-N-acetylmuramoyl-L-alanyl-gamma-D-glutamyl-L-lysine + D-Alanyl-D-alanine <=> ADP + Orthophosphate + UDPMurNAc(oyl-L-Ala-D-gamma-Glu-L-Lys-D-Ala-D-Ala) (R04573, EC 6.3.2.10). Catalysed by UDP-N-acetylmuramoyl-tripeptide--D-alanyl-D-alanine ligase: murF.
UDPMurNAc(oyl-L-Ala-D-gamma-Glu-L-Lys-D-Ala-D-Ala) <=> MurAc(oyl-L-Ala-D-gamma-Glu-L-Lys-D-Ala-D-Ala)-diphospho-undecaprenol. UDPMurNAc(oyl-L-Ala-D-gamma-Glu-L-Lys-D-Ala-D-Ala) + di-trans,poly-cis-Undecaprenyl phosphate <=> UMP + MurAc(oyl-L-Ala-D-gamma-Glu-L-Lys-D-Ala-D-Ala)-diphospho-undecaprenol (R05629, EC 2.7.8.13). Catalysed by phospho-N-acetylmuramoyl-pentapeptide-transferase: mraY.
MurAc(oyl-L-Ala-D-gamma-Glu-L-Lys-D-Ala-D-Ala)-diphospho-undecaprenol <=> Undecaprenyl-diphospho-N-acetylmuramoyl-(N-acetylglucosamine)-L-alanyl-gamma-D-glutamyl-L-lysyl-D-alanyl-D-alanine. MurAc(oyl-L-Ala-D-gamma-Glu-L-Lys-D-Ala-D-Ala)-diphospho-undecaprenol + UDP-N-acetyl-alpha-D-glucosamine <=> Undecaprenyl-diphospho-N-acetylmuramoyl-(N-acetylglucosamine)-L-alanyl-gamma-D-glutamyl-L-lysyl-D-alanyl-D-alanine + UDP (R05662, EC 2.4.1.227). Catalysed by UDP-N-acetylglucosamine--N-acetylmuramyl-(pentapeptide) pyrophosphoryl-undecaprenol N-acetylglucosamine transferase: murG.
XTP <=> Xanthosine 5'-phosphate. XTP + H2O <=> Xanthosine 5'-phosphate + Diphosphate (R02720, EC 3.6.1.66). Catalysed by XTP/dITP diphosphohydrolase: rdgB.
Pantetheine <=> Pantetheine 4'-phosphate. ATP + Pantetheine <=> ADP + Pantetheine 4'-phosphate (R02971, EC 2.7.1.33). Catalysed by type III pantothenate kinase: ACP_2580.
UDP-N-acetylmuramoyl-L-alanine <=> UDP-N-acetylmuramate. ATP + UDP-N-acetylmuramate + L-Alanine <=> ADP + Orthophosphate + UDP-N-acetylmuramoyl-L-alanine (R03193, EC 6.3.2.8). Catalysed by UDP-N-acetylmuramate--alanine ligase: murC (ACP_1083).
4-Trimethylammoniobutanal <=> 4-Trimethylammoniobutanoate. 4-Trimethylammoniobutanal + NAD+ + H2O <=> 4-Trimethylammoniobutanoate + NADH + H+ (R03283, EC 1.2.1.3). Catalysed by aldehyde dehydrogenase (NAD+): ACP_3483.
2',3'-Cyclic AMP <=> 3'-AMP. 2',3'-Cyclic AMP + H2O <=> 3'-AMP (R03537, EC 3.1.4.16). Catalysed by 2',3'-cyclic-nucleotide 2'-phosphodiesterase: ACP_0277.
2',3'-Cyclic UMP <=> 3'-UMP. 2',3'-Cyclic UMP + H2O <=> 3'-UMP (R03538, EC 3.1.4.16). Catalysed by 2',3'-cyclic-nucleotide 2'-phosphodiesterase: ACP_0277.
Carbamate <=> Carbamoyl phosphate. ATP + Carbamate <=> ADP + Carbamoyl phosphate (R01395, EC 6.3.5.5). Catalysed by carbamoyl-phosphate synthase large subunit: carB; carbamoyl-phosphate synthase small subunit: carA.
D-Allose 6-phosphate <=> D-Allulose 6-phosphate (R09030, EC 5.3.1.6). Catalysed by ribose 5-phosphate isomerase B: rpiB.
Phylloquinone <=> Phylloquinol. Phylloquinone + NADH + H+ <=> Phylloquinol + NAD+ (R03816, EC 1.6.5.2). Catalysed by NAD(P)H dehydrogenase (quinone): ACP_3320.
Glutaminyl-tRNA <=> L-Glutamyl-tRNA(Gln). Glutaminyl-tRNA + L-Glutamate + Orthophosphate + ADP <=> L-Glutamyl-tRNA(Gln) + L-Glutamine + ATP + H2O (R03905, EC 6.3.5.7). Catalysed by aspartyl-tRNA(Asn)/glutamyl-tRNA(Gln) amidotransferase subunit A: gatA (ACP_1864); aspartyl-tRNA(Asn)/glutamyl-tRNA(Gln) amidotransferase subunit B: gatB (ACP_2849); aspartyl-tRNA(Asn)/glutamyl-tRNA(Gln) amidotransferase subunit C: gatC (ACP_1865).
L-Glutamyl-tRNA(Gln) <=> L-Glutamate. ATP + L-Glutamate + tRNA(Gln) <=> AMP + Diphosphate + L-Glutamyl-tRNA(Gln) (R03651, EC 6.1.1.24). Catalysed by nondiscriminating glutamyl-tRNA synthetase: gltX2.
2',3'-Cyclic CMP <=> 3'-CMP. 2',3'-Cyclic CMP + H2O <=> 3'-CMP (R03929, EC 3.1.4.16). Catalysed by 2',3'-cyclic-nucleotide 2'-phosphodiesterase: ACP_0277.
Globoside <=> alpha-D-Galactosyl-(1->4)-beta-D-galactosyl-(1->4)-beta-D-glucosyl-(1<->1)-ceramide. alpha-D-Galactosyl-(1->4)-beta-D-galactosyl-(1->4)-beta-D-glucosyl-(1<->1)-ceramide + N-Acetyl-D-galactosamine <=> Globoside + H2O (R04184, EC 3.2.1.52). Catalysed by hexosaminidase: ACP_0029, ACP_0036.
alpha-D-Galactosyl-(1->4)-beta-D-galactosyl-(1->4)-beta-D-glucosyl-(1<->1)-ceramide <=> Lactosylceramide. alpha-D-Galactosyl-(1->4)-beta-D-galactosyl-(1->4)-beta-D-glucosyl-(1<->1)-ceramide + H2O <=> D-Galactose + Lactosylceramide (R03618, EC 3.2.1.22). Catalysed by alpha-galactosidase: ACP_0049, agaN, ACP_0856.
2-Methylbut-2-enoyl-CoA <=> (S)-2-Methylbutanoyl-CoA. (S)-2-Methylbutanoyl-CoA + Acceptor <=> 2-Methylbut-2-enoyl-CoA + Reduced acceptor (R03172, EC 1.3.8.1). Catalysed by butyryl-CoA dehydrogenase: ACP_2397.
O-1-Alk-1-enyl-2-acyl-sn-glycero-3-phosphoethanolamine <=> 1-Alkenyl-2-acylglycerol. O-1-Alk-1-enyl-2-acyl-sn-glycero-3-phosphoethanolamine + H2O <=> 1-Alkenyl-2-acylglycerol + Ethanolamine phosphate (R07381, EC 3.1.4.3). Catalysed by phospholipase C: ACP_2725.
N-Acetyl-D-galactosaminyl-(N-acetylneuraminyl)-D-galactosyl-D-glucosylceramide <=> GM3. N-Acetyl-D-galactosaminyl-(N-acetylneuraminyl)-D-galactosyl-D-glucosylceramide + H2O <=> GM3 + N-Acetyl-D-galactosamine (R04586, EC 3.2.1.52). Catalysed by hexosaminidase: ACP_0029, ACP_0036.
5-Hydroxyindoleacetaldehyde <=> 5-Hydroxyindoleacetate. 5-Hydroxyindoleacetaldehyde + NAD+ + H2O <=> 5-Hydroxyindoleacetate + H+ + NADH (R04903, EC 1.2.1.3). Catalysed by aldehyde dehydrogenase (NAD+): ACP_3483.
5-Hydroxykynurenamine <=> 5-Hydroxykynurenine. 5-Hydroxykynurenamine + CO2 <=> 5-Hydroxykynurenine (R04909, EC 4.1.1.28). Catalysed by aromatic-L-amino-acid/L-tryptophan decarboxylase: ddc.
Selenohomocysteine <=> L-Selenomethionine. Selenohomocysteine + 5-Methyltetrahydropteroyltri-L-glutamate <=> L-Selenomethionine + Tetrahydropteroyltri-L-glutamate (R09365, EC 2.1.1.13, 2.1.1.14). Catalysed by 5-methyltetrahydrofolate--homocysteine methyltransferase: metH; 5-methyltetrahydropteroyltriglutamate--homocysteine methyltransferase: metE; methionine synthase / methylenetetrahydrofolate reductase (NADH): ACP_1004.
L-Selenomethionine <=> Selenomethionyl-tRNA(Met). ATP + L-Selenomethionine + tRNA(Met) <=> AMP + Diphosphate + Selenomethionyl-tRNA(Met) (R04773, EC 6.1.1.10). Catalysed by methionyl-tRNA synthetase: metG (ACP_2842).
GA2 <=> Lactosylceramide. GA2 + H2O <=> Lactosylceramide + N-Acetyl-D-galactosamine (R03492, EC 3.2.1.52). Catalysed by hexosaminidase: ACP_0029, ACP_0036.
2',3'-Cyclic GMP <=> Guanosine 3'-phosphate. 2',3'-Cyclic GMP + H2O <=> Guanosine 3'-phosphate (R05135, EC 3.1.4.16). Catalysed by 2',3'-cyclic-nucleotide 2'-phosphodiesterase: ACP_0277.
trans-3-Chloroacrylic acid <=> trans-3-Chloroallyl aldehyde. trans-3-Chloroallyl aldehyde + H2O <=> trans-3-Chloroacrylic acid + 2 H+ (R05237, EC 1.2.1.3). Catalysed by aldehyde dehydrogenase (NAD+): ACP_3483.
trans-3-Chloroallyl aldehyde <=> trans-3-Chloro-2-propene-1-ol. trans-3-Chloro-2-propene-1-ol + NAD+ <=> trans-3-Chloroallyl aldehyde + NADH + H+ (R05233, EC 1.1.1.1). Catalysed by alcohol dehydrogenase, propanol-preferring: ACP_0589, adh.
cis-3-Chloroacrylic acid <=> cis-3-Chloroallyl aldehyde. cis-3-Chloroallyl aldehyde + H2O <=> cis-3-Chloroacrylic acid + 2 H+ (R05238, EC 1.2.1.3). Catalysed by aldehyde dehydrogenase (NAD+): ACP_3483.
cis-3-Chloroallyl aldehyde <=> cis-3-Chloro-2-propene-1-ol. cis-3-Chloro-2-propene-1-ol + NAD+ <=> cis-3-Chloroallyl aldehyde + NADH + H+ (R05234, EC 1.1.1.1). Catalysed by alcohol dehydrogenase, propanol-preferring: ACP_0589, adh.
Chloroacetic acid <=> Chloroacetaldehyde. Chloroacetaldehyde + NAD+ + H2O <=> Chloroacetic acid + NADH + H+ (R05286, EC 1.2.1.3). Catalysed by aldehyde dehydrogenase (NAD+): ACP_3483.
L-Allothreonine <=> Glycine. L-Allothreonine <=> Glycine + Acetaldehyde (R06171, EC 4.1.2.48). Catalysed by threonine aldolase: ltaE.
Linamarin <=> Acetone cyanohydrin. Linamarin + H2O <=> Acetone cyanohydrin + beta-D-Glucose (R10040, EC 3.2.1.21). Catalysed by beta-glucosidase: ACP_0020, bxlB1, ACP_2108, bxlB2, bxlB, cbg-1.
L-Allothreonine <=> L-2-Amino-3-oxobutanoic acid. L-Allothreonine + NADP+ <=> L-2-Amino-3-oxobutanoic acid + NADPH + H+ (R10851, EC 1.1.1.381). Catalysed by 3-hydroxy acid dehydrogenase / malonic semialdehyde reductase: ACP_1478.
(S)-2-Aminobutanoate <=> 2-Oxobutanoate. (S)-2-Aminobutanoate + 2-Oxoglutarate <=> 2-Oxobutanoate + L-Glutamate (R10991, EC 2.6.1.42). Catalysed by branched-chain amino acid aminotransferase: ilvE.
H. pylori KDO2-lipid IVA <=> Stearoyl-KDO2-lipid IVA. Octadecanoyl-[acyl-carrier protein] + H. pylori KDO2-lipid IVA <=> Stearoyl-KDO2-lipid IVA + Acyl-carrier protein (R12193, EC 2.3.1.-). Catalysed by Kdo2-lipid IVA lauroyltransferase/acyltransferase: ACP_3458.
Acyl-[acyl-carrier protein] <=> Acyl phosphate. Acyl-[acyl-carrier protein] + Orthophosphate <=> Acyl phosphate + Acyl-carrier protein (R12240, EC 2.3.1.274). Catalysed by phosphate acyltransferase: plsX (ACP_1925).
Daidzin <=> Daidzein. Daidzin + H2O <=> Daidzein + beta-D-Glucose (R13051, EC 3.2.1.21). Catalysed by beta-glucosidase: ACP_0020, bxlB1, ACP_2108, bxlB2, bxlB, cbg-1.
beta-L-Fucopyranose <=> L-Fucono-1,5-lactone. beta-L-Fucopyranose + NADP+ <=> L-Fucono-1,5-lactone + NADPH + H+ (R13105, EC 1.1.1.435). Catalysed by L-fucose dehydrogenase: ACP_3287.
Acyl-[acyl-carrier protein] + Malonyl-[acyl-carrier protein] <=> 3-Oxoacyl-[acyl-carrier protein] + CO2 + Acyl-carrier protein (R02768, EC 2.3.1.179). Catalysed by 3-oxoacyl-[acyl-carrier-protein] synthase II: fabF.

Other genes on the map:
ACP_0885: putative membrane protein [K00404; EC 7.1.1.9]
ACP_0888: cytochrome C family protein [K00405]
ACP_2442: putative ubiquinol-cytochrome c reductase, cytochrome b subunit [K00412]
atpB (ACP_0282): ATP synthase F0, A subunit [K02108]
ACP_1032: ATP synthase F0, B subunit family [K02109]
ACP_1033: ATP synthase F0, subunit b [K02109]
ACP_0283: ATP synthase F0 subunit c [K02110]
atpA (ACP_1030): ATP synthase F1, alpha subunit [K02111; EC 7.1.2.2, 7.2.2.1]
atpD (ACP_1028): ATP synthase F1, beta subunit [K02112; EC 7.1.2.2, 7.2.2.1]
atpH (ACP_1031): ATP synthase F1, delta subunit [K02113]
atpC (ACP_1027): ATP synthase F1, epsilon subunit [K02114]
atpG (ACP_1029): ATP synthase F1, gamma subunit [K02115]
coxA (ACP_2437): cytochrome c oxidase, subunit 1 [K02274; EC 7.1.1.9]
coxB (ACP_2435): cytochrome c oxidase, subunit II [K02275; EC 7.1.1.9]
ACP_0457: cytochrome c oxidase subunit III homolog [K02276; EC 7.1.1.9]
ACP_2438: putative cytochrome c oxidase subunit III [K02276; EC 7.1.1.9]
rfaC (ACP_1606): lipopolysaccharide heptosyltransferase I [K02841; EC 2.4.99.23]
mtgA (ACP_3095): monofunctional biosynthetic peptidoglycan transglycosylase [K03814; EC 2.4.99.28]
ACP_1313: pyridine nucleotide-disulfide oxidoreductase [K03885; EC 1.6.5.9]
ACP_2469: NADH dehydrogenase [K03885; EC 1.6.5.9]
ACP_2831: penicillin-binding protein [K05365; EC 2.4.99.28, 3.4.16.4]
ACP_3346: penicillin-binding protein, 1A family [K05366; EC 2.4.99.28, 3.4.16.4]
ACP_1079: putative penicillin-binding protein [K05515; EC 3.4.16.4]
ACP_1684: penicillin-binding protein [K05515; EC 3.4.16.4]
ACP_0790: D-alanyl-D-alanine carboxypeptidase family protein [K07258; EC 3.4.16.4]
dacB (ACP_2250): D-alanyl-D-alanine carboxypeptidase/D-alanyl-D-alanine-endopeptidase [K07259; EC 3.4.16.4, 3.4.21.-]
ACP_2301: phytoene desaturase [K10210; EC 1.14.99.44]
ACP_2236: FG-GAP repeat protein [K21162]
ACP_2723: phosphoesterase family protein [K21302; EC 3.1.3.64]
ACP_0156: beta-lactamase [K21469; EC 3.4.16.4]

Modules complete in this genome:
Valine/isoleucine biosynthesis, pyruvate => valine / 2-oxobutanoate => isoleucine (M00019)
Cysteine biosynthesis, serine => cysteine (M00021)
Shikimate pathway, phosphoenolpyruvate + erythrose-4P => chorismate (M00022)
Ornithine biosynthesis, glutamate => ornithine (M00028)
De novo purine biosynthesis, PRPP + glutamine => IMP (M00048)
Adenine ribonucleotide biosynthesis, IMP => ADP,ATP (M00049)
Guanine ribonucleotide biosynthesis, IMP => GDP,GTP (M00050)
Pyrimidine ribonucleotide biosynthesis, UMP => UDP/UTP,CDP/CTP (M00052)
Deoxyribonucleotide biosynthesis, ADP/GDP/CDP/UDP => dATP/dGTP/dCTP/dUTP (M00053)
beta-Oxidation, acyl-CoA synthesis (M00086)
CMP-KDO biosynthesis, ribulose-5P => CMP-KDO (M00063)
ADP-LDmanHep biosynthesis, sedoheptulose-7P => ADP-LDmanHep (M00064)
C1-unit interconversion, prokaryotes (M00140)
NADH:quinone oxidoreductase, prokaryotes (M00144)
Citrate cycle, first carbon oxidation, oxaloacetate => 2-oxoglutarate (M00010)
Glycolysis, core module involving three-carbon compounds (M00002)
Pentose phosphate pathway (Pentose phosphate cycle) (M00004)
PRPP biosynthesis, ribose-5P => PRPP (M00005)
Pentose phosphate pathway, oxidative phase, glucose-6P => ribulose-5P (M00006)
NAD biosynthesis, aspartate => quinolinate => NAD (M00115)
Pentose phosphate pathway, non-oxidative phase, fructose-6P => ribose-5P (M00007)
Threonine biosynthesis, aspartate => homoserine => threonine (M00018)
Coenzyme A biosynthesis, pantothenate => CoA (M00120)
Lycopene biosynthesis, geranylgeranyl-PP => lycopene (M00097)
Assimilatory sulfate reduction, sulfate => H2S (M00176)
Cytochrome c oxidase, prokaryotes (M00155)
Glycine cleavage system (M00621)
Galactose degradation, Leloir pathway, galactose => alpha-D-glucose-1P (M00632)
UDP-Gal biosynthesis, Gal => UDP-Gal (M00554)
Isoleucine biosynthesis, threonine => 2-oxobutanoate => isoleucine (M00570)
F-type ATPase, prokaryotes and chloroplasts (M00157)
Phosphate acetyltransferase-acetate kinase pathway, acetyl-CoA => acetate (M00579)
Leucine biosynthesis, 2-oxoisovalerate => 2-oxoisocaproate (M00432)
Fatty acid biosynthesis, initiation (M00082)
Fatty acid biosynthesis, elongation (M00083)
CAM (Crassulacean acid metabolism), dark (M00168)
Pyruvate oxidation, pyruvate => acetyl-CoA (M00307)
Phosphatidylethanolamine (PE) biosynthesis, PA => PS => PE (M00093)
Arginine biosynthesis, ornithine => arginine (M00844)
dTDP-L-Rha biosynthesis, Glc-1P => dTDP-L-Rha (M00793)
Lipoic acid biosynthesis, plants and bacteria, octanoyl-ACP => dihydrolipoyl-E2/H (M00881)
Proline degradation, proline => glutamate (M00970)
Heme biosynthesis, bacteria, glutamyl-tRNA => coproporphyrin III => heme (M00926)
UDP-GlcNAc biosynthesis, prokaryotes, Fru-6P => UDP-GlcNAc (M00909)
Pyridoxal phosphate biosynthesis, R5P + glyceraldehyde-3P + glutamine => pyridoxal-P (M00916)
UDP-MurNAc biosynthesis, Fru-6P => UDP-MurNAc (M00995)
PreQ1 biosynthesis, GTP => 7-Aminomethyl-7-deazaguanine (M00988)
UDP-Galf biosynthesis, UDP-Glc => UDP-Galf (M01004)

Related pathways:
Glycolysis / Gluconeogenesis; Citrate cycle (TCA cycle); Pentose phosphate pathway; Pentose and glucuronate interconversions; Fructose and mannose metabolism; Galactose metabolism; Ascorbate and aldarate metabolism; Fatty acid biosynthesis; Fatty acid degradation; Ubiquinone and other terpenoid-quinone biosynthesis; Oxidative phosphorylation; Arginine biosynthesis; Purine metabolism; Pyrimidine metabolism; Alanine, aspartate and glutamate metabolism; Glycine, serine and threonine metabolism; Monobactam biosynthesis; Cysteine and methionine metabolism; Valine, leucine and isoleucine degradation; Valine, leucine and isoleucine biosynthesis; Lysine biosynthesis; Lysine degradation; Penicillin and cephalosporin biosynthesis; Arginine and proline metabolism; Histidine metabolism; Tyrosine metabolism; Phenylalanine metabolism; Chlorocyclohexane and chlorobenzene degradation; Benzoate degradation; Fluorobenzoate degradation; Tryptophan metabolism; Phenylalanine, tyrosine and tryptophan biosynthesis; Novobiocin biosynthesis; Phenazine biosynthesis; beta-Alanine metabolism; Taurine and hypotaurine metabolism; Selenocompound metabolism; Cyanoamino acid metabolism; D-Amino acid metabolism; Glutathione metabolism; Starch and sucrose metabolism; Other glycan degradation; Amino sugar and nucleotide sugar metabolism; Streptomycin biosynthesis; Polyketide sugar unit biosynthesis; Acarbose and validamycin biosynthesis; Lipopolysaccharide biosynthesis; O-Antigen nucleotide sugar biosynthesis; Exopolysaccharide biosynthesis; Peptidoglycan biosynthesis; Teichoic acid biosynthesis; Glycerolipid metabolism; Inositol phosphate metabolism; Glycerophospholipid metabolism; alpha-Linolenic acid metabolism; Sphingolipid metabolism; Pyruvate metabolism; Toluene degradation; Chloroalkane and chloroalkene degradation; Naphthalene degradation; Aminobenzoate degradation; Glyoxylate and dicarboxylate metabolism; Nitrotoluene degradation; Propanoate metabolism; Styrene degradation; Butanoate metabolism; C5-Branched dibasic acid metabolism; One carbon pool by folate; Methane metabolism; Carbon fixation by Calvin cycle; Other carbon fixation pathways; Thiamine metabolism; Riboflavin metabolism; Vitamin B6 metabolism; Nicotinate and nicotinamide metabolism; Pantothenate and CoA biosynthesis; Biotin metabolism; Lipoic acid metabolism; Folate biosynthesis; Porphyrin metabolism; Terpenoid backbone biosynthesis; Limonene degradation; Carotenoid biosynthesis; Pinene, camphor and geraniol degradation; Sesquiterpenoid and triterpenoid biosynthesis; Nitrogen metabolism; Sulfur metabolism; Caprolactam degradation; Degradation of flavonoids; Biosynthesis of various antibiotics; Biosynthesis of various plant secondary metabolites
